bin_197 (David-Lee86/min-com-choc): UDP-N-acetyl-D-glucosamine biosynthesis I
Organism: an organism or community that the file does not name
5 reactions and 4 genes.

1. beta-D-Glucose 6-phosphate ketol-isomerase
   α-D-glucose 6-phosphate ⇌ β-D-fructofuranose 6-phosphate  (cytosol)
   Genes: bin_197_contig7_8781_10133_-

2. D-fructose-6-phosphate amidotransferase
   β-D-fructofuranose 6-phosphate + L-glutamine ⇌ D-glucosamine 6-phosphate + L-glutamate  (cytosol)
   Genes: bin_197_contig5_219911_221728_+

3. D-Glucosamine 1-phosphate 1,6-phosphomutase
   D-glucosamine 6-phosphate ⇌ α-D-glucosamine 1-phosphate  (cytosol)
   Genes: bin_197_contig5_218019_219374_+

4. Acetyl-CoA:D-glucosamine-1-phosphate N-acetyltransferase
   acetyl-CoA + α-D-glucosamine 1-phosphate → N-acetyl-α-D-glucosamine 1-phosphate + CoA + H+  (cytosol)
   Genes: bin_197_contig2_75628_77010_-

5. UTP:N-acetyl-alpha-D-glucosamine-1-phosphate uridylyltransferase
   UTP + N-acetyl-α-D-glucosamine 1-phosphate + H+ → UDP-N-acetyl-α-D-glucosamine + diphosphate  (cytosol)
   Genes: bin_197_contig2_75628_77010_-

Genes: bin_197_contig2_75628_77010_-, bin_197_contig7_8781_10133_-, bin_197_contig5_218019_219374_+, bin_197_contig5_219911_221728_+